Pathway: Purine metabolism - Amycolatopsis mediterranei RB
KEGG pathway amz00230
Organism: Amycolatopsis mediterranei RB (Prokaryotes > Bacteria > Actinomycetota > Amycolatopsis)
Projected from a reference pathway through KEGG orthologs, so not all of it need apply to this organism.
Class: Metabolism > Nucleotide metabolism

[De novo purine biosynthesis, PRPP + glutamine => IMP (module M00048, complete in this genome)]
1) 5-Phospho-alpha-D-ribose 1-diphosphate + L-Glutamine => 5-Phosphoribosylamine. 5-Phosphoribosylamine + Diphosphate + L-Glutamate <=> L-Glutamine + 5-Phospho-alpha-D-ribose 1-diphosphate + H2O (R01072, EC 2.4.2.14). Catalysed by amidophosphoribosyltransferase: purF (B737_4689), purF (B737_8899).
2) 5-Phosphoribosylamine => 5'-Phosphoribosylglycinamide. ATP + 5-Phosphoribosylamine + Glycine <=> ADP + Orthophosphate + 5'-Phosphoribosylglycinamide (R04144, EC 6.3.4.13). Catalysed by phosphoribosylamine---glycine ligase: purD (B737_8950).
3) 5'-Phosphoribosylglycinamide => 5'-Phosphoribosyl-N-formylglycinamide. 10-Formyltetrahydrofolate + 5'-Phosphoribosylglycinamide <=> Tetrahydrofolate + 5'-Phosphoribosyl-N-formylglycinamide (R04325, EC 2.1.2.2). Catalysed by phosphoribosylglycinamide formyltransferase 1: purN (B737_0805).
4) 5'-Phosphoribosyl-N-formylglycinamide => 2-(Formamido)-N1-(5'-phosphoribosyl)acetamidine. ATP + 5'-Phosphoribosyl-N-formylglycinamide + L-Glutamine + H2O <=> ADP + Orthophosphate + 2-(Formamido)-N1-(5'-phosphoribosyl)acetamidine + L-Glutamate (R04463, EC 6.3.5.3). Catalysed by phosphoribosylformylglycinamidine synthase subunit PurS: purL (B737_8915); phosphoribosylformylglycinamidine synthase subunit PurQ / glutaminase: purL (B737_8914); phosphoribosylformylglycinamidine synthase subunit PurL: purL (B737_8911).
5) 2-(Formamido)-N1-(5'-phosphoribosyl)acetamidine => Aminoimidazole ribotide. ATP + 2-(Formamido)-N1-(5'-phosphoribosyl)acetamidine <=> ADP + Orthophosphate + Aminoimidazole ribotide (R04208, EC 6.3.3.1). Catalysed by phosphoribosylformylglycinamidine cyclo-ligase: purM (B737_8898).
6) Aminoimidazole ribotide => 5-Carboxyamino-1-(5-phospho-D-ribosyl)imidazole. ATP + Aminoimidazole ribotide + HCO3- <=> ADP + Orthophosphate + 5-Carboxyamino-1-(5-phospho-D-ribosyl)imidazole (R07404, EC 6.3.4.18). Catalysed by 5-(carboxyamino)imidazole ribonucleotide synthase: purK (B737_0989).
7) 5-Carboxyamino-1-(5-phospho-D-ribosyl)imidazole <=> 1-(5-Phospho-D-ribosyl)-5-amino-4-imidazolecarboxylate (R07405, EC 5.4.99.18). Catalysed by 5-(carboxyamino)imidazole ribonucleotide mutase: purE (B737_0990).
8) 1-(5-Phospho-D-ribosyl)-5-amino-4-imidazolecarboxylate <=> 1-(5'-Phosphoribosyl)-5-amino-4-(N-succinocarboxamide)-imidazole. ATP + 1-(5-Phospho-D-ribosyl)-5-amino-4-imidazolecarboxylate + L-Aspartate <=> ADP + Orthophosphate + 1-(5'-Phosphoribosyl)-5-amino-4-(N-succinocarboxamide)-imidazole (R04591, EC 6.3.2.6). Catalysed by phosphoribosylaminoimidazole-succinocarboxamide synthase: purC (B737_2165), purC (B737_8924).
9) 1-(5'-Phosphoribosyl)-5-amino-4-(N-succinocarboxamide)-imidazole <=> 1-(5'-Phosphoribosyl)-5-amino-4-imidazolecarboxamide. 1-(5'-Phosphoribosyl)-5-amino-4-(N-succinocarboxamide)-imidazole <=> Fumarate + 1-(5'-Phosphoribosyl)-5-amino-4-imidazolecarboxamide (R04559, EC 4.3.2.2). Catalysed by adenylosuccinate lyase: purB (B737_8931).
10) 1-(5'-Phosphoribosyl)-5-amino-4-imidazolecarboxamide => 1-(5'-Phosphoribosyl)-5-formamido-4-imidazolecarboxamide. 10-Formyltetrahydrofolate + 1-(5'-Phosphoribosyl)-5-amino-4-imidazolecarboxamide <=> Tetrahydrofolate + 1-(5'-Phosphoribosyl)-5-formamido-4-imidazolecarboxamide (R04560, EC 2.1.2.3). Catalysed by phosphoribosylaminoimidazolecarboxamide formyltransferase / IMP cyclohydrolase: purH (B737_0806).
11) 1-(5'-Phosphoribosyl)-5-formamido-4-imidazolecarboxamide <=> IMP. IMP + H2O <=> 1-(5'-Phosphoribosyl)-5-formamido-4-imidazolecarboxamide (R01127, EC 3.5.4.10). Catalysed by phosphoribosylaminoimidazolecarboxamide formyltransferase / IMP cyclohydrolase: purH.

[Purine degradation, xanthine => urea (module M00546, complete in this genome)]
1) Xanthine => Urate. Xanthine + NAD+ + H2O <=> Urate + NADH + H+ (R02103, EC 1.17.1.4). Catalysed by xanthine dehydrogenase YagR molybdenum-binding subunit: B737_3008, B737_3600, B737_3676; xanthine dehydrogenase YagS FAD-binding subunit: B737_3009, B737_3601, B737_3678, B737_5681; xanthine dehydrogenase YagT iron-sulfur-binding subunit: B737_3602, B737_3679, B737_5682.
2) Urate => 5-Hydroxyisourate. Urate + Oxygen + H2O <=> 5-Hydroxyisourate + Hydrogen peroxide (R02106, EC 1.7.3.3). Catalysed by urate oxidase: B737_1912.
3) 5-Hydroxyisourate => 5-Hydroxy-2-oxo-4-ureido-2,5-dihydro-1H-imidazole-5-carboxylate. 5-Hydroxyisourate + H2O <=> 5-Hydroxy-2-oxo-4-ureido-2,5-dihydro-1H-imidazole-5-carboxylate (R06601, EC 3.5.2.17). Catalysed by 5-hydroxyisourate hydrolase: B737_1913.
4) 5-Hydroxy-2-oxo-4-ureido-2,5-dihydro-1H-imidazole-5-carboxylate => (S)-Allantoin. 5-Hydroxy-2-oxo-4-ureido-2,5-dihydro-1H-imidazole-5-carboxylate <=> (S)-Allantoin + CO2 (R06604, EC 4.1.1.97). Catalysed by 2-oxo-4-hydroxy-4-carboxy-5-ureidoimidazoline decarboxylase: B737_1914.
5) (S)-Allantoin <=> Allantoate. (S)-Allantoin + H2O <=> Allantoate (R02425, EC 3.5.2.5). Catalysed by allantoinase: allB (B737_1916).
6) Allantoate <=> Urea. Allantoate + H2O <=> (S)-Ureidoglycolate + Urea (R02422, EC 3.5.3.4). Catalysed by allantoicase: alc (B737_1917).

[Adenine ribonucleotide degradation, AMP => Urate (module M00958, complete in this genome)]
1) AMP => IMP. Reaction R00181. No gene is listed for this step.
2) IMP => Inosine. IMP + H2O <=> Inosine + Orthophosphate (R01126, EC 3.1.3.5). Catalysed by 5'-nucleotidase: B737_9054; 5'-nucleotidase: nagD (B737_8381); 5'/3'-nucleotidase: surE (B737_3407), surE (B737_7700).
3) From the substrate of step 1: AMP => Adenosine. AMP + H2O <=> Adenosine + Orthophosphate (R00183, EC 3.1.3.5). Catalysed by 5'-nucleotidase: B737_9054; 5'-nucleotidase: nagD; 5'/3'-nucleotidase: surE.
4) Adenosine => Inosine. Adenosine + H2O <=> Inosine + Ammonia (R01560, EC 3.5.4.4). Catalysed by adenosine deaminase: add (B737_2970), add (B737_4614), add (B737_0861); purine-nucleoside/S-methyl-5'-thioadenosine phosphorylase / adenosine deaminase: yfiH (B737_2925).
5) Inosine <=> Hypoxanthine. Inosine + Orthophosphate <=> Hypoxanthine + alpha-D-Ribose 1-phosphate (R01863, EC 2.4.2.1). Catalysed by purine-nucleoside phosphorylase: punA (B737_0906); purine-nucleoside/S-methyl-5'-thioadenosine phosphorylase / adenosine deaminase: yfiH.
6) Hypoxanthine => Xanthine. Hypoxanthine + NAD+ + H2O <=> Xanthine + NADH + H+ (R01768, EC 1.17.1.4). Catalysed by xanthine dehydrogenase YagR molybdenum-binding subunit: B737_3008, B737_3600, B737_3676; xanthine dehydrogenase YagS FAD-binding subunit: B737_3009, B737_3601, B737_3678, B737_5681; xanthine dehydrogenase YagT iron-sulfur-binding subunit: B737_3602, B737_3679, B737_5682.
7) Xanthine => Urate. Reaction R02103 (B737_3008, B737_3600, B737_3676, B737_3009, B737_3601, B737_3678, B737_5681, B737_3602, B737_3679, B737_5682), as in step 1 of module M00546.

[Guanine ribonucleotide biosynthesis, IMP => GDP,GTP (module M00050, complete in this genome)]
1) IMP => Xanthosine 5'-phosphate. IMP + NAD+ + H2O <=> Xanthosine 5'-phosphate + NADH + H+ (R01130, EC 1.1.1.205). Catalysed by IMP dehydrogenase: guaB (B737_0770), guaB (B737_0773).
2) Xanthosine 5'-phosphate => GMP. ATP + Xanthosine 5'-phosphate + Ammonia <=> AMP + Diphosphate + GMP (R01230, EC 6.3.5.2). Catalysed by GMP synthase (glutamine-hydrolysing): guaA (B737_0781). Alternatively: ATP + Xanthosine 5'-phosphate + L-Glutamine + H2O <=> AMP + Diphosphate + GMP + L-Glutamate (R01231, EC 6.3.5.2). Catalysed by GMP synthase (glutamine-hydrolysing): guaA.
3) GMP <=> GDP. ATP + GMP <=> ADP + GDP (R00332, EC 2.7.4.8). Catalysed by guanylate kinase: gmk (B737_2728).
4) GDP <=> GTP. ATP + GDP <=> ADP + GTP (R00330, EC 2.7.4.6). Catalysed by nucleoside-diphosphate kinase: ndk (B737_6615).

[Adenine ribonucleotide biosynthesis, IMP => ADP,ATP (module M00049, complete in this genome)]
1) IMP => N6-(1,2-Dicarboxyethyl)-AMP. GTP + IMP + L-Aspartate <=> GDP + Orthophosphate + N6-(1,2-Dicarboxyethyl)-AMP (R01135, EC 6.3.4.4). Catalysed by adenylosuccinate synthase: purA (B737_8962).
2) N6-(1,2-Dicarboxyethyl)-AMP => AMP. N6-(1,2-Dicarboxyethyl)-AMP <=> Fumarate + AMP (R01083, EC 4.3.2.2). Catalysed by adenylosuccinate lyase: purB.
3) AMP <=> ADP. ATP + AMP <=> 2 ADP (R00127, EC 2.7.4.3). Catalysed by adenylate kinase: adk (B737_0699).
4) ADP <=> ATP. ATP + NDP <=> ADP + Nucleoside triphosphate (R00331, EC 2.7.4.6). Catalysed by nucleoside-diphosphate kinase: ndk.

[Deoxyribonucleotide biosynthesis, ADP/GDP/CDP/UDP => dATP/dGTP/dCTP/dUTP (module M00053, complete in this genome)]
1) ADP => dADP. dADP + Thioredoxin disulfide + H2O <=> Thioredoxin + ADP (R02017, EC 1.17.4.1). Catalysed by ribonucleoside-diphosphate reductase alpha chain: nrdA (B737_2368), nrdA (B737_2851); ribonucleoside-diphosphate reductase beta chain: nrdB (B737_8365), nrdB (B737_2850).
2) dADP <=> dATP. ATP + dADP <=> ADP + dATP (R01137, EC 2.7.4.6). Catalysed by nucleoside-diphosphate kinase: ndk.
3) New starting compound: GDP => dGDP. dGDP + Thioredoxin disulfide + H2O <=> GDP + Thioredoxin (R02019, EC 1.17.4.1). Catalysed by ribonucleoside-diphosphate reductase alpha chain: nrdA; ribonucleoside-diphosphate reductase beta chain: nrdB.
4) dGDP <=> dGTP. ATP + dGDP <=> ADP + dGTP (R01857, EC 2.7.4.6). Catalysed by nucleoside-diphosphate kinase: ndk.
5) New starting compound: CDP => dCDP. dCDP + Thioredoxin disulfide + H2O <=> Thioredoxin + CDP (R02024, EC 1.17.4.1). Catalysed by ribonucleoside-diphosphate reductase alpha chain: nrdA; ribonucleoside-diphosphate reductase beta chain: nrdB.
6) dCDP => dCTP. ATP + dCDP <=> ADP + dCTP (R02326, EC 2.7.4.6). Catalysed by nucleoside-diphosphate kinase: ndk.
7) New starting compound: UDP => dUDP. dUDP + Thioredoxin disulfide + H2O <=> Thioredoxin + UDP (R02018, EC 1.17.4.1). Catalysed by ribonucleoside-diphosphate reductase alpha chain: nrdA; ribonucleoside-diphosphate reductase beta chain: nrdB.
8) dUDP => dUTP. ATP + dUDP <=> ADP + dUTP (R02331, EC 2.7.4.6). Catalysed by nucleoside-diphosphate kinase: ndk.

[Guanine ribonucleotide degradation, GMP => Urate (module M00959, complete in this genome)]
1) GMP => Guanosine. GMP + H2O <=> Guanosine + Orthophosphate (R01227, EC 3.1.3.5). Catalysed by 5'-nucleotidase: B737_9054; 5'-nucleotidase: nagD; 5'/3'-nucleotidase: surE.
2) Guanosine <=> Guanine. Guanosine + Orthophosphate <=> Guanine + alpha-D-Ribose 1-phosphate (R02147, EC 2.4.2.1). Catalysed by purine-nucleoside phosphorylase: punA; purine-nucleoside/S-methyl-5'-thioadenosine phosphorylase / adenosine deaminase: yfiH.
3) Guanine => Xanthine. Guanine + H2O <=> Xanthine + Ammonia (R01676, EC 3.5.4.3). Catalysed by guanine deaminase: guaD (B737_4531).
4) Xanthine => Urate. Reaction R02103 (B737_3008, B737_3600, B737_3676, B737_3009, B737_3601, B737_3678, B737_5681, B737_3602, B737_3679, B737_5682), as in step 1 of module M00546.

[Further reactions]
  D-Ribose 5-phosphate => 5-Phospho-alpha-D-ribose 1-diphosphate. ATP + D-Ribose 5-phosphate <=> AMP + 5-Phospho-alpha-D-ribose 1-diphosphate (R01049, EC 2.7.6.1). Catalysed by ribose-phosphate pyrophosphokinase: prsA (B737_0081), prsA (B737_8109).
  1-(5'-Phosphoribosyl)-5-amino-4-imidazolecarboxamide <=> 5-Amino-4-imidazolecarboxyamide. 1-(5'-Phosphoribosyl)-5-amino-4-imidazolecarboxamide + Diphosphate <=> 5-Amino-4-imidazolecarboxyamide + 5-Phospho-alpha-D-ribose 1-diphosphate (R04378, EC 2.4.2.7). Catalysed by adenine phosphoribosyltransferase: apt (B737_5232), apt (B737_7245).
  Hypoxanthine => IMP. IMP + Diphosphate <=> Hypoxanthine + 5-Phospho-alpha-D-ribose 1-diphosphate (R01132, EC 2.4.2.8). Catalysed by hypoxanthine phosphoribosyltransferase: hpt (B737_8621).
  Adenine <=> Deoxyadenosine. Deoxyadenosine + Orthophosphate <=> Adenine + 2-Deoxy-D-ribose 1-phosphate (R02557, EC 2.4.2.1). Catalysed by purine-nucleoside phosphorylase: punA.
  dAMP <=> dADP. ATP + dAMP <=> ADP + dADP (R01547, EC 2.7.4.3). Catalysed by adenylate kinase: adk.
  dAMP <=> Deoxyadenosine. dAMP + H2O <=> Deoxyadenosine + Orthophosphate (R02088, EC 3.1.3.5). Catalysed by 5'-nucleotidase: B737_9054; 5'-nucleotidase: nagD; 5'/3'-nucleotidase: surE.
  Deoxyadenosine => Deoxyinosine. Deoxyadenosine + H2O <=> Deoxyinosine + Ammonia (R02556, EC 3.5.4.4). Catalysed by adenosine deaminase: add.
  Deoxyinosine <=> Hypoxanthine. Deoxyinosine + Orthophosphate <=> Hypoxanthine + 2-Deoxy-D-ribose 1-phosphate (R02748, EC 2.4.2.1). Catalysed by purine-nucleoside phosphorylase: punA.
  AMP <=> Adenine. AMP + Diphosphate <=> Adenine + 5-Phospho-alpha-D-ribose 1-diphosphate (R00190, EC 2.4.2.7). Catalysed by adenine phosphoribosyltransferase: apt.
  Adenosine <=> AMP. ATP + Adenosine <=> ADP + AMP (R00185, EC 2.7.1.20). Catalysed by adenosine kinase: B737_2170.
  Adenosine <=> Adenine. Adenosine + Orthophosphate <=> Adenine + alpha-D-Ribose 1-phosphate (R01561, EC 2.4.2.1). Catalysed by purine-nucleoside phosphorylase: punA; purine-nucleoside/S-methyl-5'-thioadenosine phosphorylase / adenosine deaminase: yfiH.
  Xanthine => Xanthosine 5'-phosphate. Xanthosine 5'-phosphate + Diphosphate <=> Xanthine + 5-Phospho-alpha-D-ribose 1-diphosphate (R02142, EC 2.4.2.8). Catalysed by hypoxanthine phosphoribosyltransferase: hpt.
  Xanthosine 5'-phosphate => Xanthosine. Xanthosine 5'-phosphate + H2O <=> Xanthosine + Orthophosphate (R02719, EC 3.1.3.5). Catalysed by 5'-nucleotidase: B737_9054; 5'-nucleotidase: nagD; 5'/3'-nucleotidase: surE.
  Xanthosine <=> Xanthine. Xanthosine + Orthophosphate <=> Xanthine + alpha-D-Ribose 1-phosphate (R02297, EC 2.4.2.1). Catalysed by purine-nucleoside phosphorylase: punA.
  (S)-Allantoin <=> (R)(-)-Allantoin (R03925, EC 5.1.99.3). Catalysed by allantoin racemase: B737_5934.
  Urea => HCO3- + Ammonia. Urea + 2 H2O <=> HCO3- + 2 Ammonia (R13420, EC 3.5.1.5). Catalysed by urease subunit alpha: ureC (B737_8320); urease subunit beta: ureB (B737_8321); urease subunit gamma: ureA (B737_8322).
  ADP => P1,P4-Bis(5'-adenosyl)tetraphosphate. ADP + ATP <=> Orthophosphate + P1,P4-Bis(5'-adenosyl)tetraphosphate (R00126, EC 2.7.7.53). Catalysed by ATP adenylyltransferase: B737_5263.
  ATP => 3',5'-Cyclic AMP. ATP <=> 3',5'-Cyclic AMP + Diphosphate (R00089, EC 4.6.1.1). Catalysed by adenylate cyclase: B737_1562, B737_0262.
  3',5'-Cyclic AMP => AMP. 3',5'-Cyclic AMP + H2O <=> AMP (R00191, EC 3.1.4.53). Catalysed by 3',5'-cyclic-AMP phosphodiesterase: B737_2130.
  GMP => IMP. IMP + Ammonia + NADP+ <=> GMP + NADPH + H+ (R01134, EC 1.7.1.7). Catalysed by GMP reductase: guaB (B737_7951).
  Guanine => GMP. GMP + Diphosphate <=> Guanine + 5-Phospho-alpha-D-ribose 1-diphosphate (R01229, EC 2.4.2.8). Catalysed by hypoxanthine phosphoribosyltransferase: hpt.
  dGTP => dGMP. dGTP + H2O <=> dGMP + Diphosphate (R01855, EC 3.6.1.-). Catalysed by XTP/dITP diphosphohydrolase: B737_7585.
  dGMP <=> Deoxyguanosine. dGMP + H2O <=> Deoxyguanosine + Orthophosphate (R01968, EC 3.1.3.5). Catalysed by 5'-nucleotidase: B737_9054; 5'-nucleotidase: nagD; 5'/3'-nucleotidase: surE.
  dGMP <=> dGDP. ATP + dGMP <=> ADP + dGDP (R02090, EC 2.7.4.8). Catalysed by guanylate kinase: gmk.
  N6-Succino-2-amino-2'-deoxyadenylate => dZMP. N6-Succino-2-amino-2'-deoxyadenylate <=> dZMP + Fumarate (R12851, EC 4.3.2.2). Catalysed by adenylosuccinate lyase: purB.
  dZMP => dZDP. dZMP + ATP <=> dZDP + ADP (R12852, EC 2.7.4.8). Catalysed by guanylate kinase: gmk.
  dZDP => dZTP. dZDP + ATP <=> dZTP + ADP (R12853, EC 2.7.4.6). Catalysed by nucleoside-diphosphate kinase: ndk.
  Deoxyguanosine <=> Guanine. Deoxyguanosine + Orthophosphate <=> Guanine + 2-Deoxy-D-ribose 1-phosphate (R01969, EC 2.4.2.1). Catalysed by purine-nucleoside phosphorylase: punA.
  dGTP => Deoxyguanosine. dGTP + H2O <=> Deoxyguanosine + Triphosphate (R01856, EC 3.1.5.1). Catalysed by dGTPase: dgt (B737_6499), dgt (B737_2830).
  GTP => Guanosine 3'-diphosphate 5'-triphosphate. ATP + GTP <=> AMP + Guanosine 3'-diphosphate 5'-triphosphate (R00429, EC 2.7.6.5). Catalysed by GTP diphosphokinase / guanosine-3',5'-bis(diphosphate) 3'-diphosphatase: relA (B737_5230); GTP pyrophosphokinase: B737_3315.
  Guanosine 3'-diphosphate 5'-triphosphate <=> Guanosine 3',5'-bis(diphosphate). Guanosine 3'-diphosphate 5'-triphosphate + H2O <=> Guanosine 3',5'-bis(diphosphate) + Orthophosphate (R03409, EC 3.6.1.11, 3.6.1.40). Catalysed by exopolyphosphatase / guanosine-5'-triphosphate,3'-diphosphate pyrophosphatase: B737_2946, B737_0462, ppx (B737_8070).
  Guanosine 3',5'-bis(diphosphate) <=> GDP. Guanosine 3',5'-bis(diphosphate) + H2O <=> GDP + Diphosphate (R00336, EC 3.1.7.2). Catalysed by GTP diphosphokinase / guanosine-3',5'-bis(diphosphate) 3'-diphosphatase: relA.
  GTP => 3',5'-Cyclic GMP. GTP <=> 3',5'-Cyclic GMP + Diphosphate (R00434, EC 4.6.1.1). Catalysed by adenylate cyclase: B737_1562, B737_0262.
  IDP <=> ITP. ATP + IDP <=> ADP + ITP (R00722, EC 2.7.4.6). Catalysed by nucleoside-diphosphate kinase: ndk.
  ITP => IMP. ITP + H2O <=> IMP + Diphosphate (R00720, EC 3.6.1.66). Catalysed by XTP/dITP diphosphohydrolase: B737_7585.
  XTP => Xanthosine 5'-phosphate. XTP + H2O <=> Xanthosine 5'-phosphate + Diphosphate (R02720, EC 3.6.1.66). Catalysed by XTP/dITP diphosphohydrolase: B737_7585.
  dIDP <=> dITP. ATP + dIDP <=> ADP + dITP (R03530, EC 2.7.4.6). Catalysed by nucleoside-diphosphate kinase: ndk.
  dITP => 2'-Deoxyinosine 5'-phosphate. dITP + H2O <=> 2'-Deoxyinosine 5'-phosphate + Diphosphate (R03531, EC 3.6.1.66). Catalysed by XTP/dITP diphosphohydrolase: B737_7585.
  3'-AMP => Adenosine. 3'-AMP + H2O <=> Adenosine + Orthophosphate (R01562, EC 3.1.3.6). Catalysed by 5'/3'-nucleotidase: surE.
  Guanosine 3'-phosphate => Guanosine. Guanosine 3'-phosphate + H2O <=> Guanosine + Orthophosphate (R02148, EC 3.1.3.6). Catalysed by 5'/3'-nucleotidase: surE.
  Sulfate => Adenylyl sulfate. ATP + Sulfate <=> Diphosphate + Adenylyl sulfate (R00529, EC 2.7.7.4). Catalysed by bifunctional enzyme CysN/CysC: cysC (B737_2817); sulfate adenylyltransferase subunit 1: cysN (B737_6561); sulfate adenylyltransferase subunit 2: cysD (B737_6560), cysD (B737_2818).
  Adenylyl sulfate => 3'-Phosphoadenylyl sulfate. ATP + Adenylyl sulfate <=> ADP + 3'-Phosphoadenylyl sulfate (R00509, EC 2.7.1.25). Catalysed by bifunctional enzyme CysN/CysC: cysC.
  Adenylyl sulfate => P1,P4-Bis(5'-adenosyl)tetraphosphate. Adenylyl sulfate + ATP <=> Sulfate + P1,P4-Bis(5'-adenosyl)tetraphosphate (R01618, EC 2.7.7.53). Catalysed by ATP adenylyltransferase: B737_5263.

[Modules complete in this genome]
  De novo purine biosynthesis, PRPP + glutamine => IMP (M00048)
  Adenine ribonucleotide biosynthesis, IMP => ADP,ATP (M00049)
  Guanine ribonucleotide biosynthesis, IMP => GDP,GTP (M00050)
  Deoxyribonucleotide biosynthesis, ADP/GDP/CDP/UDP => dATP/dGTP/dCTP/dUTP (M00053)
  PRPP biosynthesis, ribose-5P => PRPP (M00005)
  Purine degradation, xanthine => urea (M00546)
  Guanine ribonucleotide degradation, GMP => Urate (M00959)
  Adenine ribonucleotide degradation, AMP => Urate (M00958)
